Glycerophospholipid metabolism in Paenibacillus barengoltzii G22 (part 2 of 2)
Subsystem of AGORA 1.03 Paenibacillus barengoltzii G22, a genome-scale metabolic model of Paenibacillus barengoltzii G22. It holds 181 reactions and 32 genes.

93. isotetradecanoyl-1-acylglycerol-3-phosphate O-acyltransferase
   1-isotetradecanoyl-sn-glycerol 3-phosphate (12-methyl-tridecanoyl, iso-C14) + fa1coa,Iso-C14:0 CoA Isotetradecanoyl-CoA => Coenzyme A + proton + 1,2-diisotetradecanoyl-sn-glycerol 3-phosphate (12-methyl-tridecanoyl, iso-C14)  (cytosol)
   Genes: g.31355.CDS.1890 or g.31355.CDS.3685

94. isotetradecanoyl-phosphatidate cytidylyltransferase
   CTP + proton + 1,2-diisotetradecanoyl-sn-glycerol 3-phosphate (12-methyl-tridecanoyl, iso-C14) => CDP-1,2-diisotetradecanoylglycerol (12-methyl-tridecanoyl, iso-C14) + Diphosphate  (cytosol)
   Genes: g.31355.CDS.4177 or g.31355.CDS.1752

95. isotetradecanoyl-CDPdiacylglycerolsn-glycerol-3-phosphate 3-phosphatidyltransferase
   CDP-1,2-diisotetradecanoylglycerol (12-methyl-tridecanoyl, iso-C14) + Glycerol 3-phosphate => CMP + proton + Phosphatidylglycerophosphate (12-methyltridecanoyl, iso-C14)  (cytosol)
   Genes: g.31355.CDS.1322

96. isotetradecanoyl-CDPdiacylglycerol-serine O-phosphatidyltransferase
   CDP-1,2-diisotetradecanoylglycerol (12-methyl-tridecanoyl, iso-C14) + L-serine => CMP + proton + Phosphatidylserine (12-methyl-tridecanoyl, iso-C14)  (cytosol)
   Genes: g.31355.CDS.696

97. isotetradecanoyl-phosphatidylserine decarboxylase
   proton + Phosphatidylserine (12-methyl-tridecanoyl, iso-C14) => carbon dioxide + Phosphatidylethanolamine (12-methyl-tridecanoyl, iso-C14)  (cytosol)
   Genes: g.31355.CDS.705

98. isopentadecanoyl-glycerol-3-phosphate O-acyltransferase
   Glycerol 3-phosphate + proton + fa3coa,Iso-C15:0 CoA Isopentadecanoyl-CoA => 1-isopentadecanoyl-sn-glycerol 3-phosphate (13-methyl-tetradecanoyl, iso-C15) + Coenzyme A  (cytosol)
   Genes: g.31355.CDS.1405 and (g.31355.CDS.217 or g.31355.CDS.1557)

99. isopentadecanoyl-1-acylglycerol-3-phosphate O-acyltransferase
   1-isopentadecanoyl-sn-glycerol 3-phosphate (13-methyl-tetradecanoyl, iso-C15) + fa3coa,Iso-C15:0 CoA Isopentadecanoyl-CoA => Coenzyme A + proton + 1,2-diisopentadecanoyl-sn-glycerol 3-phosphate (13-methyl-tetradecanoyl, iso-C15)  (cytosol)
   Genes: g.31355.CDS.3685 or g.31355.CDS.1890

100. isopentadecanoyl-phosphatidate cytidylyltransferase
   CTP + proton + 1,2-diisopentadecanoyl-sn-glycerol 3-phosphate (13-methyl-tetradecanoyl, iso-C15) => CDP-1,2-diisopentadecanoylglycerol (13-methyl-tetradecanoyl, iso-C15) + Diphosphate  (cytosol)
   Genes: g.31355.CDS.1752 or g.31355.CDS.4177

101. isopentadecanoyl-CDPdiacylglycerolsn-glycerol-3-phosphate 3-phosphatidyltransferase
   CDP-1,2-diisopentadecanoylglycerol (13-methyl-tetradecanoyl, iso-C15) + Glycerol 3-phosphate => CMP + proton + Phosphatidylglycerophosphate (13-methyltetradecanoyl, iso-C15)  (cytosol)
   Genes: g.31355.CDS.1322

102. isopentadecanoyl-CDPdiacylglycerol-serine O-phosphatidyltransferase
   CDP-1,2-diisopentadecanoylglycerol (13-methyl-tetradecanoyl, iso-C15) + L-serine => CMP + proton + Phosphatidylserine (13-methyl-tetradecanoyl, iso-C15)  (cytosol)
   Genes: g.31355.CDS.696

103. isopentadecanoyl-phosphatidylserine decarboxylase
   proton + Phosphatidylserine (13-methyl-tetradecanoyl, iso-C15) => carbon dioxide + Phosphatidylethanolamine (13-methyl-tetradecanoyl, iso-C15)  (cytosol)
   Genes: g.31355.CDS.705

104. isohexadecanoyl-glycerol-3-phosphate O-acyltransferase
   Glycerol 3-phosphate + proton + fa6coa,Iso-C16:0 CoA Isohexadecanoyl-CoA => 1-isohexadecanoyl-sn-glycerol 3-phosphate (14-methyl-pentadecanoyl, iso-C16) + Coenzyme A  (cytosol)
   Genes: (g.31355.CDS.217 or g.31355.CDS.1557) and g.31355.CDS.1405

105. isohexadecanoyl-1-acylglycerol-3-phosphate O-acyltransferase
   1-isohexadecanoyl-sn-glycerol 3-phosphate (14-methyl-pentadecanoyl, iso-C16) + fa6coa,Iso-C16:0 CoA Isohexadecanoyl-CoA => Coenzyme A + proton + 1,2-diisohexadecanoyl-sn-glycerol 3-phosphate (14-methyl-pentadecanoyl, iso-C16)  (cytosol)
   Genes: g.31355.CDS.1890 or g.31355.CDS.3685

106. isohexadecanoyl-phosphatidate cytidylyltransferase
   CTP + proton + 1,2-diisohexadecanoyl-sn-glycerol 3-phosphate (14-methyl-pentadecanoyl, iso-C16) => CDP-1,2-diisohexadecanoylglycerol (14-methyl-pentadecanoyl, iso-C16) + Diphosphate  (cytosol)
   Genes: g.31355.CDS.4177 or g.31355.CDS.1752

107. isohexadecanoyl-CDPdiacylglycerolsn-glycerol-3-phosphate 3-phosphatidyltransferase
   CDP-1,2-diisohexadecanoylglycerol (14-methyl-pentadecanoyl, iso-C16) + Glycerol 3-phosphate => CMP + proton + Phosphatidylglycerophosphate (14-methylpentadecanoyl, iso-C16)  (cytosol)
   Genes: g.31355.CDS.1322

108. isohexadecanoyl-CDPdiacylglycerol-serine O-phosphatidyltransferase
   CDP-1,2-diisohexadecanoylglycerol (14-methyl-pentadecanoyl, iso-C16) + L-serine => CMP + proton + Phosphatidylserine (14-methyl-pentadecanoyl, iso-C16)  (cytosol)
   Genes: g.31355.CDS.696

109. isohexadecanoyl-phosphatidylserine decarboxylase
   proton + Phosphatidylserine (14-methyl-pentadecanoyl, iso-C16) => carbon dioxide + Phosphatidylethanolamine (14-methyl-pentadecanoyl, iso-C16)  (cytosol)
   Genes: g.31355.CDS.705

110. isoheptadecanoyl-glycerol-3-phosphate O-acyltransferase
   Glycerol 3-phosphate + fa11coa, Iso-C17:0 CoA Isoheptadecanoyl-CoA => 1-isoheptadecanoyl-sn-glycerol 3-phosphate (15-methyl-hexadecanoyl, iso-C17) + Coenzyme A  (cytosol)
   Genes: (g.31355.CDS.1557 or g.31355.CDS.217) and g.31355.CDS.1405

111. isoheptadecanoyl-1-acylglycerol-3-phosphate O-acyltransferase
   1-isoheptadecanoyl-sn-glycerol 3-phosphate (15-methyl-hexadecanoyl, iso-C17) + fa11coa, Iso-C17:0 CoA Isoheptadecanoyl-CoA => Coenzyme A + 1,2-diisoheptadecanoyl-sn-glycerol 3-phosphate (15-methyl-hexadecanoyl, iso-C17)  (cytosol)
   Genes: g.31355.CDS.3685 or g.31355.CDS.1890

112. isoheptadecanoyl-phosphatidate cytidylyltransferase
   CTP + proton + 1,2-diisoheptadecanoyl-sn-glycerol 3-phosphate (15-methyl-hexadecanoyl, iso-C17) => CDP-1,2-diisoheptadecanoylglycerol (15-methyl-hexadecanoyl, iso-C17) + Diphosphate  (cytosol)
   Genes: g.31355.CDS.1752 or g.31355.CDS.4177

113. isoheptadecanoyl-CDPdiacylglycerolsn-glycerol-3-phosphate 3-phosphatidyltransferase
   CDP-1,2-diisoheptadecanoylglycerol (15-methyl-hexadecanoyl, iso-C17) + Glycerol 3-phosphate => CMP + proton + Phosphatidylglycerophosphate (15-methyl-hexadecanoyl, iso-C17)  (cytosol)
   Genes: g.31355.CDS.1322

114. isoheptadecanoyl-Phosphatidylglycerophosphate phosphohydrolase
   Water + Phosphatidylglycerophosphate (15-methyl-hexadecanoyl, iso-C17) => Phosphatidylglycerol (15-methyl-hexadecanoyl, iso-C17) + hydrogenphosphate  (cytosol)
   Genes: unknown gene

115. isoheptadecanoyl-CDPdiacylglycerol-serine O-phosphatidyltransferase
   CDP-1,2-diisoheptadecanoylglycerol (15-methyl-hexadecanoyl, iso-C17) + L-serine => CMP + proton + Phosphatidylserine (15-methyl-hexadecanoyl, iso-C17)  (cytosol)
   Genes: g.31355.CDS.696

116. isoheptadecanoyl-phosphatidylserine decarboxylase
   proton + Phosphatidylserine (15-methyl-hexadecanoyl, iso-C17) => carbon dioxide + Phosphatidylethanolamine (15-methyl-hexadecanoyl, iso-C17)  (cytosol)
   Genes: g.31355.CDS.705

117. isoheptadecanoyl-phosphatidic acid phosphatase
   Water + 1,2-diisoheptadecanoyl-sn-glycerol 3-phosphate (15-methyl-hexadecanoyl, iso-C17) => 1,2-Diisoheptadecanoyl-sn-glycerol + hydrogenphosphate  (cytosol)

118. isoheptadecanoyl-Diacylglycerol kinase
   1,2-Diisoheptadecanoyl-sn-glycerol + ATP => ADP + proton + 1,2-diisoheptadecanoyl-sn-glycerol 3-phosphate (15-methyl-hexadecanoyl, iso-C17)  (cytosol)
   Genes: g.31355.CDS.929

119. glycerol-3-phosphate cytidylyltransferase, EC 2.7.7.39
   CTP + Glycerol 3-phosphate + proton => CDPglycerol + Diphosphate  (cytosol)
   Genes: unknown gene

120. Glycerol-3-Phosphate Dehydrogenase (NAD), EC 1.1.1.8, 1.1.1.94
   Glycerol 3-phosphate + Nicotinamide adenine dinucleotide <=> Dihydroxyacetone phosphate + proton + Nicotinamide adenine dinucleotide - reduced  (cytosol)
   Genes: g.31355.CDS.1806 or g.31355.CDS.1806

121. Alkaline Phosphatase, EC 3.1.3, 3.1.3.1, 3.1.3.2
   Dihydroxyacetone phosphate + Water => glycerone + hydrogenphosphate  (cytosol)
   Genes: g.31355.CDS.1722

122. glycerol-3-phosphate dehydrogenase (NADP), EC 1.1.1.94
   Glycerol 3-phosphate + Nicotinamide adenine dinucleotide phosphate <=> Dihydroxyacetone phosphate + proton + Nicotinamide adenine dinucleotide phosphate - reduced  (cytosol)
   Genes: g.31355.CDS.1806 or g.31355.CDS.1806

123. glycerol-3-phosphate dehydrogenase (ubiquinone-8)
   Glycerol 3-phosphate + Ubiquinone-8 => Dihydroxyacetone phosphate + Ubiquinol-8  (cytosol)
   Genes: g.31355.CDS.4190

124. glycerol-3-phosphate dehydrogenase (menaquinone-8)
   Glycerol 3-phosphate + Menaquinone 8 => Dihydroxyacetone phosphate + Menaquinol 8  (cytosol)
   Genes: g.31355.CDS.4190

125. glycerol-3-phosphate dehydrogenase (demethylmenaquinone-8), EC 1.1.99.5
   2-Demethylmenaquinone 8 + Glycerol 3-phosphate => 2-Demethylmenaquinol 8 + Dihydroxyacetone phosphate  (cytosol)
   Genes: g.31355.CDS.4190

126. glycerol 3 phosphate dehydrogenase FAD irreversible
   Flavin adenine dinucleotide oxidized + Glycerol 3-phosphate => Dihydroxyacetone phosphate + Flavin adenine dinucleotide reduced  (cytosol)
   Genes: g.31355.CDS.4190

127. Phosphatidylserine syntase (n-C18:0), EC 2.7.8.8
   CDP-1,2-dioctadecanoylglycerol + L-serine => CMP + proton + phosphatidylserine (dioctadecanoyl, n-C18:0)  (cytosol)
   Genes: g.31355.CDS.696

128. Phosphatidylserine decarboxylase (n-C18:0), EC 4.1.1.65
   proton + phosphatidylserine (dioctadecanoyl, n-C18:0) => carbon dioxide + phosphatidylethanolamine (dioctadecanoyl, n-C18:0)  (cytosol)
   Genes: g.31355.CDS.705

129. anteisopentadecanoyl-UDP-glucosyltransferase (monoglucosyl)
   1,2-Dianteisopentadecanoyl-sn-glycerol + UDPglucose <=> proton + Monoglucosyl-1,2 dianteisopentadecanoylglycerol + UDP  (cytosol)
   Genes: g.31355.CDS.2694 or g.31355.CDS.3606 or g.31355.CDS.3004 or g.31355.CDS.2286

130. anteisopentadecanoyl-UDP-glucosyltransferase (diglucosyl)
   Monoglucosyl-1,2 dianteisopentadecanoylglycerol + UDPglucose <=> Diglucosyl-1,2 dianteisopentadecanoylglycerol + proton + UDP  (cytosol)
   Genes: g.31355.CDS.2286 or g.31355.CDS.3004 or g.31355.CDS.3606 or g.31355.CDS.2694

131. apolipoprotein N acyl transferase
   Acetyl-CoA + Water + 2,3,4,5-Tetrahydrodipicolinate <=> N Acetyl L 2 amino 6 oxopimelate + Coenzyme A  (cytosol)
   Genes: g.31355.CDS.3312

132. diacylglycerol kinase (n-C12:0)
   1,2-Diacyl-sn-glycerol (didodecanoyl, n-C12:0) + ATP => ADP + proton + 1,2-didodecanoyl-sn-glycerol 3-phosphate  (cytosol)
   Genes: g.31355.CDS.929

133. diacylglycerol kinase (n-C14:0)
   1,2-Diacyl-sn-glycerol (ditetradecanoyl, n-C14:0) + ATP => ADP + proton + 1,2-ditetradecanoyl-sn-glycerol 3-phosphate  (cytosol)
   Genes: g.31355.CDS.929

134. diacylglycerol kinase (n-C14:1)
   1,2-Diacyl-sn-glycerol (ditetradec-7-enoyl, n-C14:1) + ATP => ADP + proton + 1,2-ditetradec-7-enoyl-sn-glycerol 3-phosphate  (cytosol)
   Genes: g.31355.CDS.929

135. diacylglycerol kinase (n-C16:0), EC 2.7.1.107
   1,2-Diacyl-sn-glycerol (dihexadecanoyl, n-C16:0) + ATP => ADP + proton + 1,2-dihexadecanoyl-sn-glycerol 3-phosphate  (cytosol)
   Genes: g.31355.CDS.929

136. diacylglycerol kinase (n-C16:1)
   1,2-Diacyl-sn-glycerol (dihexadec-9-enoyl, n-C16:1) + ATP => ADP + proton + 1,2-dihexadec-9-enoyl-sn-glycerol 3-phosphate  (cytosol)
   Genes: g.31355.CDS.929

137. diacylglycerol kinase (n-C18:0)
   1,2-Diacyl-sn-glycerol (dioctadecanoyl, n-C18:0) + ATP => ADP + proton + 1,2-dioctadecanoyl-sn-glycerol 3-phosphate  (cytosol)
   Genes: g.31355.CDS.929

138. diacylglycerol kinase (n-C18:1)
   1,2-Diacyl-sn-glycerol (dioctadec-11-enoyl, n-C18:1) + ATP => ADP + proton + 1,2-dioctadec-11-enoyl-sn-glycerol 3-phosphate  (cytosol)
   Genes: g.31355.CDS.929

139. Glycerophosphodiester Phosphodiesterase (Glycerophosphocholine), EC 3.1.4.2, 3.1.4.46
   sn-Glycero-3-phosphocholine + Water => Choline + Glycerol 3-phosphate + proton  (cytosol)
   Genes: g.31355.CDS.3296 or g.31355.CDS.3475 or g.31355.CDS.1691 or g.31355.CDS.3391 or g.31355.CDS.1987 or g.31355.CDS.2874

140. anteisopentadecanoyl-Diacylglycerol kinase
   1,2-Dianteisopentadecanoyl-sn-glycerol + ATP => ADP + proton + 1,2-dianteisopentadecanoyl-sn-glycerol 3-phosphate (12-methyl-tetradecanoyl, anteiso-C15)  (cytosol)
   Genes: g.31355.CDS.929

141. isohexadecanoyl-Diacylglycerol kinase
   1,2-Diisohexadecanoyl-sn-glycerol + ATP => ADP + proton + 1,2-diisohexadecanoyl-sn-glycerol 3-phosphate (14-methyl-pentadecanoyl, iso-C16)  (cytosol)
   Genes: g.31355.CDS.929

142. isopentadecanoyl-Diacylglycerol kinase
   1,2-Diisopentadecanoyl-sn-glycerol + ATP => ADP + proton + 1,2-diisopentadecanoyl-sn-glycerol 3-phosphate (13-methyl-tetradecanoyl, iso-C15)  (cytosol)
   Genes: g.31355.CDS.929

143. isotetradecanoyl-Diacylglycerol kinase
   1,2-Diisotetradecanoyl-sn-glycerol + ATP => ADP + proton + 1,2-diisotetradecanoyl-sn-glycerol 3-phosphate (12-methyl-tridecanoyl, iso-C14)  (cytosol)
   Genes: g.31355.CDS.929

144. Lysophospholipase L1 (2-acylglycerophosphoethanolamine, n-C12:0)
   1-Acyl-sn-glycero-3-phosphoethanolamine (n-C12:0) + Water => laurate + sn-Glycero-3-phosphoethanolamine + proton  (cytosol)
   Genes: g.31355.CDS.2688

145. Glycerophosphodiester phosphodiesterase (Glycerophosphoethanolamine), EC 3.1.4.2, 3.1.4.46
   sn-Glycero-3-phosphoethanolamine + Water => Ethanolamine + Glycerol 3-phosphate + proton  (cytosol)
   Genes: g.31355.CDS.2874 or g.31355.CDS.1987 or g.31355.CDS.3391 or g.31355.CDS.3475 or g.31355.CDS.3296 or g.31355.CDS.1691

146. Lysophospholipase L1 (2-acylglycerophosphoethanolamine, n-C14:0)
   1-Acyl-sn-glycero-3-phosphoethanolamine (n-C14:0) + Water => sn-Glycero-3-phosphoethanolamine + proton + tetradecanoate (n-C14:0)  (cytosol)
   Genes: g.31355.CDS.2688

147. Lysophospholipase L1 (2-acylglycerophosphoethanolamine, n-C14:1)
   1-Acyl-sn-glycero-3-phosphoethanolamine (n-C14:1) + Water => sn-Glycero-3-phosphoethanolamine + proton + tetradecenoate (n-C14:1)  (cytosol)
   Genes: g.31355.CDS.2688

148. Lysophospholipase L1 (2-acylglycerophosphoethanolamine, n-C16:0)
   1-Acyl-sn-glycero-3-phosphoethanolamine (n-C16:0) + Water => sn-Glycero-3-phosphoethanolamine + proton + Hexadecanoate (n-C16:0)  (cytosol)
   Genes: g.31355.CDS.2688

149. Lysophospholipase L1 (2-acylglycerophosphoethanolamine, n-C16:1)
   1-Acyl-sn-glycero-3-phosphoethanolamine (n-C16:1) + Water => sn-Glycero-3-phosphoethanolamine + proton + Hexadecenoate (n-C16:1)  (cytosol)
   Genes: g.31355.CDS.2688

150. Lysophospholipase L1 (2-acylglycerophosphoethanolamine, n-C18:0)
   1-Acyl-sn-glycero-3-phosphoethanolamine (n-C18:0) + Water => sn-Glycero-3-phosphoethanolamine + proton + octadecanoate (n-C18:0)  (cytosol)
   Genes: g.31355.CDS.2688

151. Lysophospholipase L1 (2-acylglycerophosphoethanolamine, n-C18:1)
   1-Acyl-sn-glycero-3-phosphoethanolamine (n-C18:1) + Water => sn-Glycero-3-phosphoethanolamine + proton + octadecenoate (n-C18:1)  (cytosol)
   Genes: g.31355.CDS.2688

152. Lysophospholipase L1 (2-acylglycerophosphoglycerol, n-C12:0)
   1-Acyl-sn-glycero-3-phosphoglycerol (n-C12:0) + Water => laurate + Glycerophosphoglycerol + proton  (cytosol)
   Genes: g.31355.CDS.2688

153. Glycerophosphodiester phosphodiesterase (Glycerophosphoglycerol), EC 3.1.4.46
   Glycerophosphoglycerol + Water => Glycerol 3-phosphate + Glycerol + proton  (cytosol)
   Genes: g.31355.CDS.2874 or g.31355.CDS.1987 or g.31355.CDS.3391 or g.31355.CDS.1691 or g.31355.CDS.3475 or g.31355.CDS.3296

154. Lysophospholipase L1 (2-acylglycerophosphoglycerol, n-C14:0)
   1-Acyl-sn-glycero-3-phosphoglycerol (n-C14:0) + Water => Glycerophosphoglycerol + proton + tetradecanoate (n-C14:0)  (cytosol)
   Genes: g.31355.CDS.2688

155. Lysophospholipase L1 (2-acylglycerophosphoglycerol, n-C14:1)
   1-Acyl-sn-glycero-3-phosphoglycerol (n-C14:1) + Water => Glycerophosphoglycerol + proton + tetradecenoate (n-C14:1)  (cytosol)
   Genes: g.31355.CDS.2688

156. Lysophospholipase L1 (2-acylglycerophosphoglycerol, n-C16:0)
   1-Acyl-sn-glycero-3-phosphoglycerol (n-C16:0) + Water => Glycerophosphoglycerol + proton + Hexadecanoate (n-C16:0)  (cytosol)
   Genes: g.31355.CDS.2688

157. Lysophospholipase L1 (2-acylglycerophosphoglycerol, n-C16:1)
   1-Acyl-sn-glycero-3-phosphoglycerol (n-C16:1) + Water => Glycerophosphoglycerol + proton + Hexadecenoate (n-C16:1)  (cytosol)
   Genes: g.31355.CDS.2688

158. Lysophospholipase L1 (2-acylglycerophosphoglycerol, n-C18:0)
   1-Acyl-sn-glycero-3-phosphoglycerol (n-C18:0) + Water => Glycerophosphoglycerol + proton + octadecanoate (n-C18:0)  (cytosol)
   Genes: g.31355.CDS.2688

159. Lysophospholipase L1 (2-acylglycerophosphoglycerol, n-C18:1)
   1-Acyl-sn-glycero-3-phosphoglycerol (n-C18:1) + Water => Glycerophosphoglycerol + proton + octadecenoate (n-C18:1)  (cytosol)
   Genes: g.31355.CDS.2688

160. Lysophospholipase L2 (2-acylglycerophosphotidate, n-C12:0), EC 3.1.1.5
   2-dodecanoyl-sn-glycerol 3-phosphate + Water => laurate + Glycerol 3-phosphate + 2 proton  (cytosol)
   Genes: g.31355.CDS.2688

161. Lysophospholipase L2 (2-acylglycerophosphotidate, n-C14:0), EC 3.1.1.5
   2-tetradecanoyl-sn-glycerol 3-phosphate + Water => Glycerol 3-phosphate + 2 proton + tetradecanoate (n-C14:0)  (cytosol)
   Genes: g.31355.CDS.2688

162. Lysophospholipase L2 (2-acylglycerophosphotidate, n-C14:1), EC 3.1.1.5
   2-tetradec-7-enoyl-sn-glycerol 3-phosphate + Water => Glycerol 3-phosphate + 2 proton + tetradecenoate (n-C14:1)  (cytosol)
   Genes: g.31355.CDS.2688

163. Lysophospholipase L2 (2-acylglycerophosphotidate, n-C16:0), EC 3.1.1.5
   2-hexadecanoyl-sn-glycerol 3-phosphate + Water => Glycerol 3-phosphate + 2 proton + Hexadecanoate (n-C16:0)  (cytosol)
   Genes: g.31355.CDS.2688

164. Lysophospholipase L2 (2-acylglycerophosphotidate, n-C16:1)
   2-hexadec-9-enoyl-sn-glycerol 3-phosphate + Water => Glycerol 3-phosphate + 2 proton + Hexadecenoate (n-C16:1)  (cytosol)
   Genes: g.31355.CDS.2688

165. Lysophospholipase L2 (2-acylglycerophosphotidate, n-C18:0), EC 3.1.1.5
   2-octadecanoyl-sn-glycerol 3-phosphate + Water => Glycerol 3-phosphate + 2 proton + octadecanoate (n-C18:0)  (cytosol)
   Genes: g.31355.CDS.2688

166. Lysophospholipase L2 (2-acylglycerophosphotidate, n-C18:1)
   2-octadec-11-enoyl-sn-glycerol 3-phosphate + Water => Glycerol 3-phosphate + 2 proton + octadecenoate (n-C18:1)  (cytosol)
   Genes: g.31355.CDS.2688

167. Lysophospholipase L2 (2-acylglycerophosphoethanolamine, n-C12:0)
   2-Acyl-sn-glycero-3-phosphoethanolamine (n-C12:0) + Water => laurate + sn-Glycero-3-phosphoethanolamine + proton  (cytosol)
   Genes: g.31355.CDS.2688

168. Lysophospholipase L2 (2-acylglycerophosphoethanolamine, n-C14:0)
   2-Acyl-sn-glycero-3-phosphoethanolamine (n-C14:0) + Water => sn-Glycero-3-phosphoethanolamine + proton + tetradecanoate (n-C14:0)  (cytosol)
   Genes: g.31355.CDS.2688

169. Lysophospholipase L2 (2-acylglycerophosphoethanolamine, n-C14:1)
   2-Acyl-sn-glycero-3-phosphoethanolamine (n-C14:1) + Water => sn-Glycero-3-phosphoethanolamine + proton + tetradecenoate (n-C14:1)  (cytosol)
   Genes: g.31355.CDS.2688

170. Lysophospholipase L2 (2-acylglycerophosphoethanolamine, n-C16:0), EC 3.1.1.5
   2-Acyl-sn-glycero-3-phosphoethanolamine (n-C16:0) + Water => sn-Glycero-3-phosphoethanolamine + proton + Hexadecanoate (n-C16:0)  (cytosol)
   Genes: g.31355.CDS.2688

171. Lysophospholipase L2 (2-acylglycerophosphoethanolamine, n-C16:1)
   2-Acyl-sn-glycero-3-phosphoethanolamine (n-C16:1) + Water => sn-Glycero-3-phosphoethanolamine + proton + Hexadecenoate (n-C16:1)  (cytosol)
   Genes: g.31355.CDS.2688

172. Lysophospholipase L2 (2-acylglycerophosphoethanolamine, n-C18:0), EC 3.1.1.5
   2-Acyl-sn-glycero-3-phosphoethanolamine (n-C18:0) + Water => sn-Glycero-3-phosphoethanolamine + proton + octadecanoate (n-C18:0)  (cytosol)
   Genes: g.31355.CDS.2688

173. Lysophospholipase L2 (2-acylglycerophosphoethanolamine, n-C18:1)
   2-Acyl-sn-glycero-3-phosphoethanolamine (n-C18:1) + Water => sn-Glycero-3-phosphoethanolamine + proton + octadecenoate (n-C18:1)  (cytosol)
   Genes: g.31355.CDS.2688

174. Lysophospholipase L2 (2-acylglycerophosphoglycerol, n-C12:0)
   2-Acyl-sn-glycero-3-phosphoglycerol (n-C12:0) + Water => laurate + Glycerophosphoglycerol + proton  (cytosol)
   Genes: g.31355.CDS.2688

175. Lysophospholipase L2 (2-acylglycerophosphoglycerol, n-C14:0)
   2-Acyl-sn-glycero-3-phosphoglycerol (n-C14:0) + Water => Glycerophosphoglycerol + proton + tetradecanoate (n-C14:0)  (cytosol)
   Genes: g.31355.CDS.2688

176. Lysophospholipase L2 (2-acylglycerophosphoglycerol, n-C14:1)
   2-Acyl-sn-glycero-3-phosphoglycerol (n-C14:1) + Water => Glycerophosphoglycerol + proton + tetradecenoate (n-C14:1)  (cytosol)
   Genes: g.31355.CDS.2688

177. Lysophospholipase L2 (2-acylglycerophosphoglycerol, n-C16:0)
   2-Acyl-sn-glycero-3-phosphoglycerol (n-C16:0) + Water => Glycerophosphoglycerol + proton + Hexadecanoate (n-C16:0)  (cytosol)
   Genes: g.31355.CDS.2688

178. Lysophospholipase L2 (2-acylglycerophosphoglycerol, n-C16:1)
   2-Acyl-sn-glycero-3-phosphoglycerol (n-C16:1) + Water => Glycerophosphoglycerol + proton + Hexadecenoate (n-C16:1)  (cytosol)
   Genes: g.31355.CDS.2688

179. Lysophospholipase L2 (2-acylglycerophosphoglycerol, n-C18:0)
   2-Acyl-sn-glycero-3-phosphoglycerol (n-C18:0) + Water => Glycerophosphoglycerol + proton + octadecanoate (n-C18:0)  (cytosol)
   Genes: g.31355.CDS.2688

180. Lysophospholipase L2 (2-acylglycerophosphoglycerol, n-C18:1)
   2-Acyl-sn-glycero-3-phosphoglycerol (n-C18:1) + Water => Glycerophosphoglycerol + proton + octadecenoate (n-C18:1)  (cytosol)
   Genes: g.31355.CDS.2688

181. Phosphoethanolamine Cytidyltransferase, EC 2.7.7.14
   CTP + O-phosphonatoethanaminium(1-) + proton => CDP-ethanolamine(1-) + Diphosphate  (cytosol)
   Genes: g.31355.CDS.174